Murein Biosynthesis in an organism or community that the file does not name
Subsystem of SRR9274845.asm1 (Gibbons-Lab/2021_microbiome_course_data), a genome-scale metabolic model of an organism or community that the file does not name. It holds 10 reactions and 5 genes.
The model file names no subsystems; reactions are grouped by the subsystem or pathway that their identifiers have in BiGG, VMH, KEGG or MetaCyc, so a group may be only a fragment of its pathway.

reaction | equation | compartment | EC | gene rule | PMID
ACNPLYS: N-Acetylneuraminate pyruvate-lyase | N-Acetyl-D-mannosamine + H2O + Phosphoenolpyruvate <-> N-Acetylneuraminate + Phosphate | cytosol | 2.5.1.56 | - | -
MDDCP5pp: Murein D,D-carboxypeptidase (murein5p3p) (periplasm) | H2O + Two linked disacharide pentapeptide and tripeptide murein units (uncrosslinked, middle of chain) -> D-Alanine + Two linked disacharide tetrapeptide and tripeptide murein units (uncrosslinked, middle of chain) | periplasm | 3.4.16.4 | - | -
MPTG: Murein polymerizing transglycosylase | 2 Undecaprenyl-diphospho-N-acetylmuramoyl-(N-acetylglucosamine)-L-ala-D-glu-meso-2,6-diaminopimeloyl-D-ala-D-ala [cytosol] -> 2 H+ [cytosol] + Two linked disacharide pentapeptide murein units (uncrosslinked, middle of chain) [periplasm] + 2 Undecaprenyl diphosphate [cytosol] | several | - | k141_22_108 or k141_63_11 or k141_82_7 or (k141_22_108 and k141_82_7) or (k141_63_11 and k141_82_7) or (k141_82_11 and k141_82_7) | -
MCTP1App: Murein crosslinking transpeptidase 1A:(A2pm->D-ala) (periplasm) | Two linked disacharide pentapeptide murein units (uncrosslinked, middle of chain) -> D-Alanine + Two disacharide linked murein units, pentapeptide crosslinked tetrapeptide (A2pm->D-ala) (middle of chain) | periplasm | - | k141_112_170 or k141_22_108 or k141_63_11 or k141_82_11 | -
MLDCP1App: Murein L,D-carboxypeptidase (murein5px4p) (periplasm) | H2O + Two disacharide linked murein units, pentapeptide crosslinked tetrapeptide (A2pm->D-ala) (middle of chain) -> D-Alanyl-D-alanine + Two disacharide linked murein units, tripeptide crosslinked tetrapeptide (A2pm->D-ala) (middle of chain) | periplasm | 3.4.17.13 | - | -
MCTP1Bpp: Murein crosslinking transpeptidase 1B:(A2pm->A2pm) (periplasm) | Two linked disacharide pentapeptide murein units (uncrosslinked, middle of chain) -> D-Alanyl-D-alanine + Two disacharide linked murein units, pentapeptide corsslinked tripeptide (A2pm->A2pm) (middle of chain) | periplasm | - | k141_112_170 or k141_22_108 or k141_63_11 or k141_82_11 | -
MLDCP3App: Murein L,D-carboxypeptidase (murein5px3p) (periplasm) | H2O + Two disacharide linked murein units, pentapeptide corsslinked tripeptide (A2pm->A2pm) (middle of chain) -> D-Alanyl-D-alanine + Two disacharide linked murein units, tripeptide crosslinked tripeptide (A2pm->A2pm) (middle of chain) | periplasm | 3.4.17.13 | - | -
MPTG2: Murein polymerizing transglycosylase 2 (three linked units) | Two linked disacharide pentapeptide murein units (uncrosslinked, middle of chain) [periplasm] + Undecaprenyl-diphospho-N-acetylmuramoyl-(N-acetylglucosamine)-L-ala-D-glu-meso-2,6-diaminopimeloyl-D-ala-D-ala [cytosol] -> H+ [cytosol] + Three linked disacharide pentapeptide murein units (uncrosslinked, middle of chain) [periplasm] + Undecaprenyl diphosphate [cytosol] | several | - | k141_22_108 or k141_63_11 or k141_82_7 or (k141_22_108 and k141_82_7) or (k141_63_11 and k141_82_7) or (k141_82_11 and k141_82_7) | -
MCTP2App: Murein crosslinking transpeptidase 1A:(A2pm->D-ala) (periplasm) | Three linked disacharide pentapeptide murein units (uncrosslinked, middle of chain) -> 2 D-Alanine + Three disacharide linked murein units (pentapeptide crosslinked tetrapeptide (A2pm->D-ala) tetrapeptide corsslinked tetrapeptide (A2pm->D-ala)) (middle of chain) | periplasm | - | k141_112_170 or k141_22_108 or k141_63_11 or k141_82_11 | -
MDDCP2pp: Murein D,D-carboxypeptidase (murein5px4px4p) (periplasm) | H2O + Three disacharide linked murein units (pentapeptide crosslinked tetrapeptide (A2pm->D-ala) tetrapeptide corsslinked tetrapeptide (A2pm->D-ala)) (middle of chain) -> D-Alanine + Three disacharide linked murein units (tetrapeptide crosslinked tetrapeptide (A2pm->D-ala) & tetrapeptide corsslinked tetrapeptide (A2pm->D-ala)) (middle of chain) | periplasm | 3.4.16.4 | - | -